One subsystem of AGORA 1.03 Fusobacterium nucleatum subsp. vincentii 3_1_36A2, a genome-scale metabolic model of Fusobacterium nucleatum subsp. vincentii 3_1_36A2: 12 reactions and 8 genes.

reaction | equation | compartment | EC | gene rule | PMID
dihydroxy-acid dehydratase (2,3-dihydroxy-3-methylbutanoate) | (R)-2,3-Dihydroxy-3-methylbutanoate → 3-methyl-2-oxobutanoate + H2O | cytosol | 4.2.1.9 | 68766.4.peg.2014 | -
2-oxoisovalerate dehydrogenase (acylating; 3-methyl-2-oxobutanoate) | 3-methyl-2-oxobutanoate + CoA + NAD+ → CO2 + isobutyryl-CoA(4-) + NADH | cytosol | 1.2.1.25 | - | -
acyl-CoA dehydrogenase (Isobutiryl-CoA) | 2 isobutyryl-CoA(4-) + O2 → 2 2-Methylprop-2-enoyl-CoA + 2 H2O | cytosol | 1.3.99.2 | 68766.4.peg.530 or 68766.4.peg.906 or 68766.4.peg.1883 | -
Dihydroxy-acid dehydratase (2,3-dihydroxy-3-methylpentanoate) | (R)-2,3-Dihydroxy-3-methylpentanoate → 3-methyl-2-oxopentanoate + H2O | cytosol | 4.2.1.9 | 68766.4.peg.2014 | -
Isoleucine Transaminase | 2-Oxoglutarate + L-isoleucine ⇌ 3-methyl-2-oxopentanoate + L-glutamate(1-) | cytosol | 2.6.1.42 | - | -
2-oxoisovalerate dehydrogenase (acylating; 3-methyl-2-oxopentanoate) | 3-methyl-2-oxopentanoate + CoA + NAD+ → 2-methylbutanoyl-CoA(4-) + CO2 + NADH | cytosol | 1.2.1, 1.2.1.25 | - | -
(S)-2-methylbutanoyl-CoA:oxygen 2,3-oxidoreductase | 2 2-methylbutanoyl-CoA(4-) + O2 → 2 2-methylcrotonoyl-CoA(4-) + 2 H2O | cytosol | 1.3.99.2 | 68766.4.peg.530 or 68766.4.peg.906 or 68766.4.peg.1883 | -
Leucine Transaminase | 2-Oxoglutarate + L-leucine ⇌ 4-methyl-2-oxopentanoate + L-glutamate(1-) | cytosol | 2.6.1.42, 2.6.1.6, 2.6.1.67 | - | -
2-oxoisovalerate dehydrogenase (acylating; 4-methyl-2-oxopentaoate) | 4-methyl-2-oxopentanoate + CoA + NAD+ ⇌ CO2 + Isovaleryl-CoA + NADH | cytosol | 1.2.1, 1.2.1.25 | - | -
3 hydroxyisobutyrate dehydrogenase | 3-hydroxy-2-methylpropanoate + NAD+ → 2-methyl-3-oxopropanoate + H+ + NADH | cytosol | - | 68766.4.peg.1123 | -
2-Methylacetyl-CoA thiolase | 2-methylacetoacetyl-CoA(4-) + CoA → Acetyl-CoA + Propanoyl-CoA | cytosol | 2.3.1.16, 2.3.1.9 | 68766.4.peg.685 | -
3-oxoacid CoA-transferase (Succinyl-CoA: acetoacetate) | acetoacetate + Succinyl-CoA ⇌ Acetoacetyl-CoA + Succinate | cytosol | - | 68766.4.peg.347 and 68766.4.peg.346 | -

Subsystem: Valine, leucine, and isoleucine metabolism